Tryptophan metabolism in Gardnerella vaginalis
Subsystem of 2702.95 (emmamglass/bacterialvaginosis_interactions), a genome-scale metabolic model of Gardnerella vaginalis. It holds 4 reactions and 3 genes.
The model file names no subsystems; reactions are grouped by the subsystem or pathway that their identifiers have in BiGG, VMH, KEGG or MetaCyc, so a group may be only a fragment of its pathway.
Gene identifiers with a prefix, such as lagg:B0E33_10030, appear to be sequence matches in KEGG and can belong to other species.

1. Indole Acetamide Hydrolase, EC 3.5.1.4
   Indole-3-acetamide + H2O => Indoleacetate + NH3  (cytosol)
   Genes: lagg:B0E33_10030 or vei:Veis_0353

2. Arylformamidase, EC 3.5.1.9
   N-Formylkynurenine + H2O <=> L-Kynurenine + Formate + H+  (cytosol)
   Genes: axo:NH44784_059091

3. Aryl-formylamine amidohydrolase, EC 3.5.1.9
   5-Hydroxy-N-formylkynurenine + H2O <=> 5-Hydroxykynurenine + Formate + H+  (cytosol)
   Genes: axo:NH44784_059091

4. N-Formylanthranilate amidohydrolase, EC 3.5.1.9
   Formylanthranilate + H2O <=> Formate + H+ + Anthranilate  (cytosol)
   Genes: axo:NH44784_059091

Genes: lagg:B0E33_10030, vei:Veis_0353, axo:NH44784_059091